Phospholipid Biosynthesis CL(14:0/16:1(9Z)/19:0cycw7/14:0) (PW633832)

Organism: Bacteroides coprocola
Category: Metabolic
Propagated by homology from PW001043

Summary:
Phospholipids are membrane components in E. coli. The major phospholipids of E. coli are phosphatidylethanolamine, phosphatidylglycerol, and cardiolipin. All phospholipids contain sn-glycerol-3-phosphate esterified with fatty acids at the sn-1 and sn-2 positions. The reaction starts from a glycerone phosphate (dihydroxyacetone phosphate) produced in glycolysis. The glycerone phosphate is transformed into an sn-glycerol 3-phosphate (glycerol 3 phosphate) by NADPH-driven glycerol-3-phosphate dehydrogenase. sn-Glycerol 3-phosphate is transformed to a 1-acyl-sn-glycerol 3-phosphate (lysophosphatidic acid). This can be achieved by an sn-glycerol-3-phosphate acyltransferase that interacts either with a long-chain acyl-CoA or with an acyl-[acp]. The 1-acyl-sn-glycerol 3-phosphate is transformed into a 1,2-diacyl-sn-glycerol 3-phosphate (phosphatidic acid) through a 1-acylglycerol-3-phosphate O-acyltransferase. This compound is then converted into a CPD-diacylglycerol through a CTP phosphatidate cytididyltransferase. CPD-diacylglycerol can be transformed either into an L-1-phosphatidylserine or an L-1-phosphatidylglycerol-phosphate through a phosphatidylserine synthase or a phosphatidylglycerophosphate synthase, respectively. The L-1-phosphatidylserine transforms into L-1-phosphatidylethanolamine through a phosphatidylserine decarboxylase. On the other hand, L-1-phosphatidylglycerol-phosphate gets transformed into an L-1-phosphatidyl-glycerol through a phosphatidylglycerophosphatase. These 2 products combine to produce a cardiolipin and an ethanolamine. The L-1 phosphatidyl-glycerol can also interact with cardiolipin synthase resulting in a glycerol and a cardiolipin.